One subsystem of H. lacustris strain nies (asaldivar93/haematococcus_lacustris), a genome-scale metabolic model of an organism or community that the file does not name: 3 reactions (part 2 of 2).
The model file names no subsystems; reactions are grouped by the subsystem or pathway that their identifiers have in BiGG, VMH, KEGG or MetaCyc, so a group may be only a fragment of its pathway.

3. Biomass (heterotrophic)
   1.33688e-08 alpha-Carotene [chloroplast] + 0.0211498 L-Alanine [cytoplasm] + 2.67375e-09 Antheraxanthin [thylakoid] + 0.00799659 L-Arabinose [cytoplasm] + 0.000140666 L-Arginine [cytoplasm] + 0.0155022 L-Asparagine [cytoplasm] + 0.0155022 L-Aspartate [cytoplasm] + 0.000198657 2'-O-all-cis-5,9,12,15-octadecatetraenoyl-sulfoquinovosyldiacylglycerol (2'-18:4(5,9,12,15)/18:1(11Z)/16:0) [cytoplasm] + 0.00163309 2'-O-all-cis-5,9,12,15-octadecatetraenoyl-sulfoquinovosyldiacylglycerol (2'-18:4(5,9,12,15)/18:1(9Z)/16:0) [cytoplasm] + 0.00163309 2'-O-all-cis-5,9,12,15-octadecatetraenoyl-sulfoquinovosyldiacylglycerol (2'-18:4(5,9,12,15)/18:2(9Z,12Z)/16:0) [cytoplasm] + 0.00163309 2'-O-all-cis-5,9,12,15-octadecatetraenoyl-sulfoquinovosyldiacylglycerol (2'-18:4(5,9,12,15)/18:3(9Z,12Z,15Z)/16:0) [cytoplasm] + 0.00163309 2'-O-all-cis-5,9,12-octadecatrienoyl-sulfoquinovosyldiacylglycerol (2'-18:3(5,9,12)/18:1(11Z)/16:0) [cytoplasm] + 0.00128021 2'-O-all-cis-5,9,12-octadecatrienoyl-sulfoquinovosyldiacylglycerol (2'-18:3(5,9,12)/18:1(9Z)/16:0) [cytoplasm] + 0.00112717 2'-O-all-cis-5,9,12-octadecatrienoyl-sulfoquinovosyldiacylglycerol (2'-18:3(5,9,12)/18:2(9Z,12Z)/16:0) [cytoplasm] + 0.00107652 2'-O-all-cis-5,9,12-octadecatrienoyl-sulfoquinovosyldiacylglycerol (2'-18:3(5,9,12)/18:3(9Z,12Z,15Z)/16:0) [cytoplasm] + 6.50118 ATP [cytoplasm] + 3.74326e-08 beta-Carotene [thylakoid] + 0.0033809 Chlorophyll a [thylakoid] + 0.00147945 Chlorophyll b [thylakoid] + 0.0174694 CTP [cytoplasm] + 0.000838213 L-Cysteine [cytoplasm] + 0.000365409 dATP [cytoplasm] + 0.000649617 dCTP [cytoplasm] + 0.00089262 Digalactosyldiacylglycerol (1-(9Z)-octadecenoyl,2-hexadecanoyl, 18:1(9Z)/16:0) [chloroplast] + 0.000555487 Digalactosyldiacylglycerol (1-(9Z)-octadecenoyl,2-(7Z)-hexadecenoyl, 18:1(9Z)/16:1(7Z)) [chloroplast] + 0.000555487 Digalactosyldiacylglycerol (1-(9Z)-octadecenoyl,2-(9Z)-hexadecenoyl, 18:1(9Z)/16:1(9Z)) [chloroplast] + 0.000908927 Digalactosyldiacylglycerol (1-(9Z)-octadecenoyl,2-(7Z,10Z)-hexadecadienoyl, 18:1(9Z)/16:2(7Z,10Z)) [chloroplast] + 0.000506522 Digalactosyldiacylglycerol (1-(9Z)-octadecenoyl,2-(4Z,7Z,10Z)-hexadecatrienoyl, 18:1(9Z)/16:3(4Z,7Z,10Z)) [chloroplast] + 0.000506522 Digalactosyldiacylglycerol (1-(9Z)-octadecenoyl,2-(7Z,10Z,13Z)-hexadecatrienoyl, 18:1(9Z)/16:3(7Z,10Z,13Z)) [chloroplast] + 0.000852686 Digalactosyldiacylglycerol (1-(9Z,12Z)-octadecadienoyl,2-hexadecanoyl, 18:2(9Z,12Z)/16:0) [chloroplast] + 0.000515553 Digalactosyldiacylglycerol (1-(9Z,12Z)-octadecadienoyl,2-(7Z)-hexadecenoyl, 18:2(9Z,12Z)/16:1(7Z)) [chloroplast] + 0.000515553 Digalactosyldiacylglycerol (1-(9Z,12Z)-octadecadienoyl,2-(9Z)-hexadecenoyl, 18:2(9Z,12Z)/16:1(9Z)) [chloroplast] + 0.000868993 Digalactosyldiacylglycerol (1-(9Z,12Z)-octadecadienoyl,2-(7Z,10Z)-hexadecadienoyl, 18:2(9Z,12Z)/16:2(7Z,10Z)) [chloroplast] + 0.000466588 Digalactosyldiacylglycerol (1-(9Z,12Z)-octadecadienoyl,2-(4Z,7Z,10Z)-hexadecatrienoyl, 18:2(9Z,12Z)/16:3(4Z,7Z,10Z)) [chloroplast] + 0.000466588 Digalactosyldiacylglycerol (1-(9Z,12Z)-octadecadienoyl,2-(7Z,10Z,13Z)-hexadecatrienoyl, 18:2(9Z,12Z)/16:3(7Z,10Z,13Z)) [chloroplast] + 0.000636075 Digalactosyldiacylglycerol (1-(9Z,12Z,15Z)-octadecatrienoyl,2-hexadecanoyl, 18:3(9Z,12Z,15Z)/16:0) [chloroplast] + 0.00117127 Digalactosyldiacylglycerol (1-(9Z,12Z,15Z)-octadecatrienoyl,2-(7Z,10Z)-hexadecadienoyl, 18:3(9Z,12Z,15Z)/16:2(7Z,10Z)) [chloroplast] + 0.000768868 Digalactosyldiacylglycerol (1-(9Z,12Z,15Z)-octadecatrienoyl,2-(4Z,7Z,10Z)-hexadecatrienoyl, 18:3(9Z,12Z,15Z)/16:3(4Z,7Z,10Z)) [chloroplast] + 0.000768868 Digalactosyldiacylglycerol (1-(9Z,12Z,15Z)-octadecatrienoyl,2-(7Z,10Z,13Z)-hexadecatrienoyl, 18:3(9Z,12Z,15Z)/16:3(7Z,10Z,13Z)) [chloroplast] + 0.000649617 dGTP [cytoplasm] + 3.37352e-05 diacylglyceryl-N,N,N-trimethylhomoserine (18:1(9Z)/18:2(9Z,12Z)) [cytoplasm] + 6.76497e-05 diacylglyceryl-N,N,N-trimethylhomoserine (18:1(9Z)/18:3(5Z,9Z,12Z)) [cytoplasm] + 4.52194e-05 diacylglyceryl-N,N,N-trimethylhomoserine (18:1(9Z)/18:4(5Z,9Z,12Z,15Z)) [cytoplasm] + 1.24945e-05 diacylglyceryl-N,N,N-trimethylhomoserine (18:2(9Z,12Z)/18:1(11Z)) [cytoplasm] + 1.24945e-05 diacylglyceryl-N,N,N-trimethylhomoserine (18:2(9Z,12Z)/18:1(9Z)) [cytoplasm] + 6.76489e-05 diacylglyceryl-N,N,N-trimethylhomoserine (18:2(9Z,12Z)/18:2(9Z,12Z)) [cytoplasm] + 0.000271316 diacylglyceryl-N,N,N-trimethylhomoserine (18:2(9Z,12Z)/18:3(5Z,9Z,12Z)) [cytoplasm] + 1.25943e-05 diacylglyceryl-N,N,N-trimethylhomoserine (18:2(9Z,12Z)/18:4(5Z,9Z,12Z,15Z)) [cytoplasm] + 5.63747e-05 diacylglyceryl-N,N,N-trimethylhomoserine (18:3(9Z,12Z,15Z)/18:1(11Z)) [cytoplasm] + 5.63747e-05 diacylglyceryl-N,N,N-trimethylhomoserine (18:3(9Z,12Z,15Z)/18:1(9Z)) [cytoplasm] + 0.000181361 diacylglyceryl-N,N,N-trimethylhomoserine (18:3(9Z,12Z,15Z)/18:3(5Z,9Z,12Z)) [cytoplasm] + 6.81915e-05 diacylglyceryl-N,N,N-trimethylhomoserine (18:3(9Z,12Z,15Z)/18:4(5Z,9Z,12Z,15Z)) [cytoplasm] + 0.000365409 dTTP [cytoplasm] + 0.0248581 D-Galactose [cytoplasm] + 0.268485 alpha-D-glucose [cytoplasm] + 0.00838213 L-Glutamine [cytoplasm] + 0.019805 L-Glutamate [cytoplasm] + 0.0182801 Glycine [cytoplasm] + 0.0174694 GTP [cytoplasm] + 5.01084 H2O [cytoplasm] + 0.00313027 L-Histidine [cytoplasm] + 0.00677992 L-Isoleucine [cytoplasm] + 0.0166311 L-Leucine [cytoplasm] + 1.73793e-08 Loroxanthin [thylakoid] + 3.34219e-08 Lutein [thylakoid] + 0.00986797 L-Lysine [cytoplasm] + 0.00525095 D-Mannose [cytoplasm] + 0.00408111 L-Methionine [cytoplasm] + 0.000474167 Monogalactosyldiacylglycerol (1-(9Z)-octadecenoyl,2-hexadecanoyl, 18:1(9Z)/16:0) [chloroplast] + 0.000380797 Monogalactosyldiacylglycerol (1-(9Z)-octadecenoyl,2-(7Z)-hexadecenoyl, 18:1(9Z)/16:1(7Z)) [chloroplast] + 0.000380797 Monogalactosyldiacylglycerol (1-(9Z)-octadecenoyl,2-(9Z)-hexadecenoyl, 18:1(9Z)/16:1(9Z)) [chloroplast] + 0.000681949 Monogalactosyldiacylglycerol (1-(9Z)-octadecenoyl,2-(7Z,10Z)-hexadecadienoyl, 18:1(9Z)/16:2(7Z,10Z)) [chloroplast] + 0.000681949 Monogalactosyldiacylglycerol (1-(9Z)-octadecenoyl,2-(7Z,10Z,13Z)-hexadecatrienoyl, 18:1(9Z)/16:3(7Z,10Z,13Z)) [chloroplast] + 0.00072794 Monogalactosyldiacylglycerol (1-(9Z,12Z)-octadecadienoyl,2-hexadecanoyl, 18:2(9Z,12Z)/16:0) [chloroplast] + 0.000634569 Monogalactosyldiacylglycerol (1-(9Z,12Z)-octadecadienoyl,2-(7Z)-hexadecenoyl, 18:2(9Z,12Z)/16:1(7Z)) [chloroplast] + 0.000634569 Monogalactosyldiacylglycerol (1-(9Z,12Z)-octadecadienoyl,2-(9Z)-hexadecenoyl, 18:2(9Z,12Z)/16:1(9Z)) [chloroplast] + 0.00219027 Monogalactosyldiacylglycerol (1-(9Z,12Z)-octadecadienoyl,2-(7Z,10Z)-hexadecadienoyl, 18:2(9Z,12Z)/16:2(7Z,10Z)) [chloroplast] + 0.000935721 Monogalactosyldiacylglycerol (1-(9Z,12Z)-octadecadienoyl,2-(4Z,7Z,10Z)-hexadecatrienoyl, 18:2(9Z,12Z)/16:3(4Z,7Z,10Z)) [chloroplast] + 0.000935721 Monogalactosyldiacylglycerol (1-(9Z,12Z)-octadecadienoyl,2-(7Z,10Z,13Z)-hexadecatrienoyl, 18:2(9Z,12Z)/16:3(7Z,10Z,13Z)) [chloroplast] + 0.000543588 Monogalactosyldiacylglycerol (1-(9Z,12Z)-octadecadienoyl,2-(4Z,7Z,10Z,13Z)-hexadecatetraenoyl, 18:2(9Z,12Z)/16:4(4Z,7Z,10Z,13Z)) [chloroplast] + 0.000692299 Monogalactosyldiacylglycerol (1-(9Z,12Z,15Z)-octadecatrienoyl,2-hexadecanoyl, 18:3(9Z,12Z,15Z)/16:0) [chloroplast] + 0.00215463 Monogalactosyldiacylglycerol (1-(9Z,12Z,15Z)-octadecatrienoyl,2-(7Z,10Z)-hexadecadienoyl, 18:3(9Z,12Z,15Z)/16:2(7Z,10Z)) [chloroplast] + 0.00090008 Monogalactosyldiacylglycerol (1-(9Z,12Z,15Z)-octadecatrienoyl,2-(4Z,7Z,10Z)-hexadecatrienoyl, 18:3(9Z,12Z,15Z)/16:3(4Z,7Z,10Z)) [chloroplast] + 0.00090008 Monogalactosyldiacylglycerol (1-(9Z,12Z,15Z)-octadecatrienoyl,2-(7Z,10Z,13Z)-hexadecatrienoyl, 18:3(9Z,12Z,15Z)/16:3(7Z,10Z,13Z)) [chloroplast] + 0.00476928 Monogalactosyldiacylglycerol (1-(9Z,12Z,15Z)-octadecatrienoyl,2-(4Z,7Z,10Z,13Z)-hexadecatetraenoyl, 18:3(9Z,12Z,15Z)/16:4(4Z,7Z,10Z,13Z)) [chloroplast] + 1.47056e-08 Neoxanthin [thylakoid] + 0.00032178 1-Phosphatidyl-D-myo-inositol (1-(11Z)-octadecenoyl,2-hexadecanoyl, 18:1(11Z)/16:0) [cytoplasm] + 4.33167e-05 1-Phosphatidyl-D-myo-inositol (1-(9Z)-octadecenoyl,2-hexadecanoyl, 18:1(9Z)/16:0) [cytoplasm] + 0.0013991 phosphatidylethanolamine (18:0/18:3(5Z,9Z,12Z)) [cytoplasm] + 0.000109531 phosphatidylethanolamine (18:0/18:4(5Z,9Z,12Z,15Z)) [cytoplasm] + 0.00127685 phosphatidylethanolamine (18:1(11Z)/18:3(5Z,9Z,12Z)) [cytoplasm] + 2.132e-05 phosphatidylethanolamine (18:1(11Z)/18:4(5Z,9Z,12Z,15Z)) [cytoplasm] + 0.00127685 phosphatidylethanolamine (18:1(9Z)/18:3(5Z,9Z,12Z)) [cytoplasm] + 6.4606e-07 phosphatidylethanolamine (18:1(9Z)/18:4(5Z,9Z,12Z,15Z)) [cytoplasm] + 0.00409357 phosphatidylethanolamine (18:2(9Z,12Z)/18:3(5Z,9Z,12Z)) [cytoplasm] + 0.00219225 Phosphatidylglycerol (1-(11Z)-octadecenoyl,2-hexadecanoyl, 18:1(11Z)/16:0) [chloroplast] + 0.000797852 Phosphatidylglycerol (1-(11Z)-octadecenoyl,2-(3E)-hexadecenoyl, 18:1(11Z)/16:1(3E)) [chloroplast] + 0.00219225 Phosphatidylglycerol (1-(9Z)-octadecenoyl,2-hexadecanoyl, 18:1(9Z)/16:0) [chloroplast] + 0.000797852 Phosphatidylglycerol (1-(9Z)-octadecenoyl,2-(3E)-hexadecenoyl, 18:1(9Z)/16:1(3E)) [chloroplast] + 0.00233573 Phosphatidylglycerol (1-(9Z,12Z)-octadecadienoyl,2-hexadecanoyl, 18:2(9Z,12Z)/16:0) [chloroplast] + 0.000941335 Phosphatidylglycerol (1-(9Z,12Z)-octadecadienoyl,2-(3E)-hexadecenoyl, 18:2(9Z,12Z)/16:1(3E)) [chloroplast] + 0.00206115 Phosphatidylglycerol (1-(9Z,12Z,15Z)-octadecatrienoyl,2-hexadecanoyl, 18:3(9Z,12Z,15Z)/16:0) [chloroplast] + 0.000666738 Phosphatidylglycerol (1-(9Z,12Z,15Z)-octadecatrienoyl,2-(3E)-hexadecenoyl, 18:3(9Z,12Z,15Z)/16:1(3E)) [chloroplast] + 0.00723412 L-Phenylalanine [cytoplasm] + 0.0100049 L-Proline [cytoplasm] + 0.0112834 L-Serine [cytoplasm] + 0.000409947 Sulfoquinovosyldiacylglycerol (dihexadecanoyl, n-C16:0) [chloroplast] + 0.000978688 Sulfoquinovosyldiacylglycerol (1-(11Z)-octadecenoyl,2-hexadecanoyl, 18:1(11Z)/16:0) [chloroplast] + 0.000978688 Sulfoquinovosyldiacylglycerol (1-(9Z)-octadecenoyl,2-hexadecanoyl, 18:1(9Z)/16:0) [chloroplast] + 0.000825654 Sulfoquinovosyldiacylglycerol (1-(9Z,12Z)-octadecadienoyl,2-hexadecanoyl, 18:2(9Z,12Z)/16:0) [chloroplast] + 0.000775007 Sulfoquinovosyldiacylglycerol (1-(9Z,12Z,15Z)-octadecatrienoyl,2-hexadecanoyl, 18:3(9Z,12Z,15Z)/16:0) [chloroplast] + 0.017317 starch n=300 repeat units (80 repeat units amylose, 220 repeat units amylopectin, corresponds to maize starch) [chloroplast] + 0.000358858 Triacylglycerol (16:0/18:1(11Z)/16:0) [cytoplasm] + 0.000256963 Triacylglycerol (16:0/18:1(11Z)/18:0) [cytoplasm] + 0.000412029 Triacylglycerol (16:0/18:1(11Z)/18:1(11Z)) [cytoplasm] + 0.000412029 Triacylglycerol (16:0/18:1(11Z)/18:1(9Z)) [cytoplasm] + 0.000872055 Triacylglycerol (16:0/18:1(11Z)/18:3(5Z,9Z,12Z)) [cytoplasm] + 0.000217516 Triacylglycerol (16:0/18:1(11Z)/18:4(5Z,9Z,12Z,15Z)) [cytoplasm] + 0.000358858 Triacylglycerol (16:0/18:1(9Z)/16:0) [cytoplasm] + 0.000256963 Triacylglycerol (16:0/18:1(9Z)/18:0) [cytoplasm] + 0.000412029 Triacylglycerol (16:0/18:1(9Z)/18:1(11Z)) [cytoplasm] + 0.000412029 Triacylglycerol (16:0/18:1(9Z)/18:1(9Z)) [cytoplasm] + 0.000872055 Triacylglycerol (16:0/18:1(9Z)/18:3(5Z,9Z,12Z)) [cytoplasm] + 0.000217516 Triacylglycerol (16:0/18:1(9Z)/18:4(5Z,9Z,12Z,15Z)) [cytoplasm] + 0.000256963 Triacylglycerol (18:0/18:1(9Z)/16:0) [cytoplasm] + 0.000155067 Triacylglycerol (18:0/18:1(9Z)/18:0) [cytoplasm] + 0.000310134 Triacylglycerol (18:0/18:1(9Z)/18:1(11Z)) [cytoplasm] + 0.000310134 Triacylglycerol (18:0/18:1(9Z)/18:1(9Z)) [cytoplasm] + 0.000770161 Triacylglycerol (18:0/18:1(9Z)/18:3(5Z,9Z,12Z)) [cytoplasm] + 0.000210594 Triacylglycerol (18:0/18:1(9Z)/18:4(5Z,9Z,12Z,15Z)) [cytoplasm] + 0.000412029 Triacylglycerol (18:1(11Z)/18:1(11Z)/16:0) [cytoplasm] + 0.000310134 Triacylglycerol (18:1(11Z)/18:1(11Z)/18:0) [cytoplasm] + 0.0004652 Triacylglycerol (18:1(11Z)/18:1(11Z)/18:1(11Z)) [cytoplasm] + 0.0004652 Triacylglycerol (18:1(11Z)/18:1(11Z)/18:1(9Z)) [cytoplasm] + 0.000925228 Triacylglycerol (18:1(11Z)/18:1(11Z)/18:3(5Z,9Z,12Z)) [cytoplasm] + 0.000211079 Triacylglycerol (18:1(11Z)/18:1(11Z)/18:4(5Z,9Z,12Z,15Z)) [cytoplasm] + 0.000412029 Triacylglycerol (18:1(11Z)/18:1(9Z)/16:0) [cytoplasm] + 0.000310134 Triacylglycerol (18:1(11Z)/18:1(9Z)/18:0) [cytoplasm] + 0.0004652 Triacylglycerol (18:1(11Z)/18:1(9Z)/18:1(11Z)) [cytoplasm] + 0.0004652 Triacylglycerol (18:1(11Z)/18:1(9Z)/18:1(9Z)) [cytoplasm] + 0.000925228 Triacylglycerol (18:1(11Z)/18:1(9Z)/18:3(5Z,9Z,12Z)) [cytoplasm] + 0.000211079 Triacylglycerol (18:1(11Z)/18:1(9Z)/18:4(5Z,9Z,12Z,15Z)) [cytoplasm] + 0.000412029 Triacylglycerol (18:1(9Z)/18:1(11Z)/16:0) [cytoplasm] + 0.000310134 Triacylglycerol (18:1(9Z)/18:1(11Z)/18:0) [cytoplasm] + 0.0004652 Triacylglycerol (18:1(9Z)/18:1(11Z)/18:1(11Z)) [cytoplasm] + 0.0004652 Triacylglycerol (18:1(9Z)/18:1(11Z)/18:1(9Z)) [cytoplasm] + 0.000925228 Triacylglycerol (18:1(9Z)/18:1(11Z)/18:3(5Z,9Z,12Z)) [cytoplasm] + 0.000211079 Triacylglycerol (18:1(9Z)/18:1(11Z)/18:4(5Z,9Z,12Z,15Z)) [cytoplasm] + 0.000412029 Triacylglycerol (18:1(9Z)/18:1(9Z)/16:0) [cytoplasm] + 0.000310134 Triacylglycerol (18:1(9Z)/18:1(9Z)/18:0) [cytoplasm] + 0.0004652 Triacylglycerol (18:1(9Z)/18:1(9Z)/18:1(11Z)) [cytoplasm] + 0.0004652 Triacylglycerol (18:1(9Z)/18:1(9Z)/18:1(9Z)) [cytoplasm] + 0.000925228 Triacylglycerol (18:1(9Z)/18:1(9Z)/18:3(5Z,9Z,12Z)) [cytoplasm] + 0.000211079 Triacylglycerol (18:1(9Z)/18:1(9Z)/18:4(5Z,9Z,12Z,15Z)) [cytoplasm] + 0.00950177 L-Threonine [cytoplasm] + 0.000335285 L-Tryptophan [cytoplasm] + 0.000224641 tetradecanoate (n-C14:0) [chloroplast] + 0.00548876 L-Tyrosine [cytoplasm] + 0.00982648 UTP [cytoplasm] + 0.0121497 L-Valine [cytoplasm] + 9.35813e-09 Violaxanthin [thylakoid] + 0.000224641 omega hydroxy tetradecanoate (n-C14:0) [chloroplast] + 8.02127e-09 Zeaxanthin [thylakoid] + 0.001764 Phosphatidylcholine (18:2(9Z,12Z)/18:3(5Z,9Z,12Z)) [cytoplasm] + 0.00111974 Phosphatidylcholine (18:1(9Z)/18:2(9Z,12Z)) [cytoplasm] + 0.000496445 Phosphatidylcholine (18:1(9Z)/18:1(9Z)) [cytoplasm] + 0.000562391 Phosphatidylcholine (18:0/18:1(9Z)) [cytoplasm] + 0.00118569 Phosphatidylcholine (18:0/18:2(9Z,12Z)) [cytoplasm] + 0.00120666 Phosphatidylcholine (18:0/18:3(5Z,9Z,12Z)) [cytoplasm] + 0.000496445 Phosphatidylcholine (18:1(11Z)/18:1(9Z)) [cytoplasm] + 0.00111974 Phosphatidylcholine (18:1(11Z)/18:2(9Z,12Z)) [cytoplasm] + 0.00114071 Phosphatidylcholine (18:1(11Z)/18:3(5Z,9Z,12Z)) [cytoplasm] + 1.73996e-07 Rhodopsin [chloroplast] -> 6.50118 ADP [cytoplasm] + 6.50118 H+ [cytoplasm] + 6.50118 Phosphate [cytoplasm]

Subsystem: G Biomass